One subsystem of AGORA2 Staphylococcus aureus subsp aureus 21196, a genome-scale metabolic model of Staphylococcus aureus subsp aureus 21196, version 2.01: 6 reactions and 7 genes.

- Acetyl-CoA + L-glutamate -> N-acetyl-L-glutamate(2-) + CoA + H+ in the cytosol. N-acetylglutamate synthase (EC 2.3.1.1), encoded by 904729.3.1145_19_1.peg or 904729.3.1145_19_1.peg.
- N(2)-acetyl-L-ornithine + H2O <-> Acetate + Ornithine in the cytosol. Acetylornithine deacetylase, reversible (EC 3.5.1.14, 3.5.1.16), encoded by 904729.3.1143_15.peg or 904729.3.2097.peg.
- Carbamoyl phosphate + Ornithine <-> L-citrulline + H+ + phosphate in the cytosol. ornithine carbamoyltransferase (EC 2.1.3.3), encoded by 904729.3.2175_21.peg or 904729.3.956_21.peg.
- 2-acetamido-5-oxopentanoate + NADP+ + phosphate <-> N-acetyl-L-gamma-glutamyl phosphate(3-) + H+ + NADPH in the cytosol. N-acetyl-g-glutamyl-phosphate reductase (EC 1.2.1.38), encoded by 904729.3.1146_5.peg.
- L-arginine + H2O -> Ornithine + Urea in the cytosol. Arginase (EC 3.5.3.1), encoded by SA21196_RS08580.
- S-Adenosylmethioninamine + Putrescine -> 5-Methylthioadenosine + H+ + Spermidine in the cytosol. Spermidine Synthase (EC 2.5.1.16), no gene assigned.

Subsystem: Urea cycle